Path2Models BMID000000142148: Fluorobenzoate degradation
Organism: Shewanella putrefaciens (strain 200)
2 reactions and 2 genes.
The model assigns no subsystems; reactions are grouped by the KEGG pathway of their KEGG reaction, so a group may be only a fragment of its pathway. Arrows are two-way because the pipeline did not curate directions.

1. 4-fluoromuconolactone lactonohydrolase, EC 3.1.1.45
   H2O + 4-Fluoromuconolactone <-> 2 H(+) + maleylacetate + fluoride  (intracellular)
   Genes: Sput200_0900 or Sput200_3112

2. 5-fluoromuconolactone lactonohydrolase, EC 3.1.1.45
   H2O + 5-Fluoromuconolactone <-> 2 H(+) + maleylacetate + fluoride  (intracellular)
   Genes: Sput200_0900 or Sput200_3112

Genes: Sput200_0900, Sput200_3112